Clostridium difficile R20291 (klfurtado/2024_Cdiff_Mucus_Paper): Exchange and demand reactions
Organism: Clostridioides difficile R20291
44 reactions.

Boundary reactions, extracellular, both ways: L-Glutamate.
Boundary reactions, extracellular, enters the system: Na+; L-Arginine; Fe2+; Phosphate; L-Methionine; L-Alanine; Mg; K+; D-Mannose; L-Tryptophan; Co2+; Cl-; D-Glucose; BIOT; Ca2+; L-Valine; L-Lysine; L-Isoleucine; Mn2+; L-Cysteine; PAN; Pyridoxol; Neu5Ac; L-Leucine; L-Tyrosine; L-Phenylalanine; L-Proline; L-Histidine; L-Asparagine; L-Threonine; L-Aspartate; N-acetyl-D-galactosamine; Galactose.
Boundary reactions, extracellular, leaves the system: H+; N-Acetyl-D-glucosamine; HYXN; CO2; Acetate; NH3; Glucose-1-phosphate; Formate; Hydroxylamine.
Boundary reactions, cytosol, leaves the system: Biomass.